Cysteine and methionine metabolism in an organism or community that the file does not name
Subsystem of Lachnoclostridium_1 (cgj-tang/MAMBO_MCMC_run), a genome-scale metabolic model of an organism or community that the file does not name. It holds 15 reactions and 15 genes.
The model file names no subsystems; reactions are grouped by the subsystem or pathway that their identifiers have in BiGG, VMH, KEGG or MetaCyc, so a group may be only a fragment of its pathway.

1. S-Adenosylmethioninamine:putrescine 3-aminopropyltransferase, EC 2.5.1.16
   Putrescine + S-Adenosylmethioninamine => H+ + 5-Methylthioadenosine + Spermidine  (cytosol_0)
   Genes: kb|g.1050.peg.2549

2. Methylthioadenosine methylthioribohydrolase, EC 3.2.2.16, 3.2.2.9
   H2O + 5-Methylthioadenosine <=> Adenine + 5-Methylthio-D-ribose  (cytosol_0)
   Genes: ((kb|g.1050.peg.4088) or (kb|g.1050.peg.3899)) and ((kb|g.1050.peg.4088) or (kb|g.1050.peg.3899))

3. S-Adenosyl-L-homocysteine homocysteinylribohydrolase, EC 3.2.2.9
   H2O + S-Adenosyl-homocysteine <=> Adenine + S-Ribosylhomocysteine  (cytosol_0)
   Genes: ((kb|g.1050.peg.4088) or (kb|g.1050.peg.3899)) and ((kb|g.1050.peg.4088) or (kb|g.1050.peg.3899))

4. Succinyl-CoA:L-homoserine O-succinyltransferase, EC 2.3.1.46
   Succinyl-CoA + L-Homoserine => CoA + O-Succinyl-L-homoserine  (cytosol_0)
   Genes: kb|g.1050.peg.2147

5. O-Succinyl-L-homoserine succinate-lyase (adding cysteine), EC 2.5.1.-, 2.5.1.48
   H2S + O-Succinyl-L-homoserine => Succinate + H+ + Homocysteine  (cytosol_0)
   Genes: (kb|g.1050.peg.2629) or (kb|g.1050.peg.672)

6. 5-Methyltetrahydrofolate:L-homocysteine S-methyltransferase, EC 2.1.1.13
   Homocysteine + 5-Methyltetrahydrofolate <=> L-Methionine + Tetrahydrofolate  (cytosol_0)
   Genes: (kb|g.1050.peg.927) or (kb|g.1050.peg.2421)

7. ATP:L-methione S-adenosyltransferase, EC 2.5.1.6
   H2O + ATP + L-Methionine => Phosphate + PPi + S-Adenosyl-L-methionine  (cytosol_0)
   Genes: kb|g.1050.peg.3444

8. S-Adenosyl-L-methionine:DNA (cytosine-5-)-methyltransferase, EC 2.1.1.37
   S-Adenosyl-L-methionine + DNA cytosine => S-Adenosyl-homocysteine + H+ + DNA 5-methylcytosine  (cytosol_0)
   Genes: kb|g.1050.peg.4046

9. S-Adenosyl-L-homocysteine hydrolase, EC 3.3.1.1
   H2O + S-Adenosyl-homocysteine <=> Homocysteine + Adenosine  (cytosol_0)
   Genes: kb|g.1050.peg.513

10. L-methionine:oxidized-thioredoxin S-oxidoreductase, EC 1.8.4.13, 1.8.4.14
   H2O + L-Methionine + trdox <=> L-Methionine S-oxide + trdrd  (cytosol_0)
   Genes: kb|g.1050.peg.881

11. O-Acetyl-L-homoserine acetate-lyase (adding methanethiol)
   H2S2O3 + O-Acetyl-L-homoserine + trdrd => Acetate + Sulfite + Homocysteine + trdox  (cytosol_0)
   Genes: (kb|g.1050.peg.2629) or (kb|g.1050.peg.672)

12. 5-Methylthio-5-deoxy-D-ribose-1-phosphate ketol-isomerase, EC 5.3.1.23
   methylthioribose-1-phosphate <=> methylthioribulose-1-phosphate  (cytosol_0)
   Genes: kb|g.1050.peg.1393

13. serine O-acetyltransferase, EC 2.3.1.30
   Acetyl-CoA + L-Serine => CoA + O-Acetyl-L-serine  (cytosol_0)
   Genes: kb|g.1050.peg.2491

14. L-Cysteine L-homocysteine-lyase (deaminating), EC 4.1.99.1, 4.4.1.1, 4.4.1.28
   H2O + L-Cysteine => NH3 + Pyruvate + H2S  (cytosol_0)
   Genes: kb|g.1050.peg.14

15. O-Acetyl-L-homoserine acetate-lyase (adding methanethiol), EC 2.5.1.49, 4.2.99.10
   H2S + O-Acetyl-L-homoserine => Acetate + H+ + Homocysteine  (cytosol_0)
   Genes: (kb|g.1050.peg.2629) or (kb|g.1050.peg.672)

Genes: kb|g.1050.peg.2629, kb|g.1050.peg.672, kb|g.1050.peg.2549, kb|g.1050.peg.4088, kb|g.1050.peg.3899, kb|g.1050.peg.4046, kb|g.1050.peg.927, kb|g.1050.peg.2421, kb|g.1050.peg.2147, kb|g.1050.peg.1393, kb|g.1050.peg.2491, kb|g.1050.peg.14, kb|g.1050.peg.3444, kb|g.1050.peg.513, kb|g.1050.peg.881